Transport, Outer Membrane Porin in an organism or community that the file does not name
Subsystem of bin36.mdl (vicru93/Community-scale-metabolic-modelling-in-AD), a genome-scale metabolic model of an organism or community that the file does not name. It holds 3 reactions.
The model file names no subsystems; reactions are grouped by the subsystem or pathway that their identifiers have in BiGG, VMH, KEGG or MetaCyc, so a group may be only a fragment of its pathway.

1. CO2 transporter via diffusion
   CO2 [extracellular space] ⇌ CO2 [cytosol]
   MetaNetX MNXR96810

2. hydrogen transport via diffusion (extracellular to periplasm)
   H2 [cytosol] ⇌ H2 [extracellular space]
   MetaNetX MNXR100495

3. thiosulfate transport via diffusion (extracellular to periplasm)
   H2S2O3 [cytosol] ⇌ H2S2O3 [extracellular space]
   MetaNetX MNXR104966